One subsystem of Paenibacillus_polymyxa_IIF5SW_B3 (RamanLab/Metabolic-Modelling-of-the-ISS-Microbiome), a genome-scale metabolic model of Paenibacillus polymyxa: 21 reactions and 18 genes.
The model file names no subsystems; reactions are grouped by the subsystem or pathway that their identifiers have in BiGG, VMH, KEGG or MetaCyc, so a group may be only a fragment of its pathway.

1. trans-4-Hydroxy-L-proline 2-epimerase, EC 5.1.1.8
   trans-4-Hydroxy-L-proline <-> cis-4-Hydroxy-D-proline  (cytosol)
   Genes: HUN97_06330

2. cis-4-Hydroxy-D-proline:oxygen oxidoreductase (deaminating), EC 1.4.3.3
   O2 + cis-4-Hydroxy-D-proline -> H2O2 + H+ + 1-Pyrroline-4-hydroxy-2-carboxylate  (cytosol)
   Genes: HUN97_06335

3. ATP:L-glutamate 5-phosphotransferase, EC 2.7.2.11
   ATP + L-Glutamate <-> ADP + L-Glutamyl 5-phosphate  (cytosol)
   Genes: HUN97_12555

4. L-glutamate-5-semialdehyde:NADP+ 5-oxidoreductase (phosphorylating), EC 1.2.1.41
   NADPH + H+ + L-Glutamyl 5-phosphate -> NADP + Phosphate + L-Glutamate5-semialdehyde  (cytosol)
   Genes: HUN97_12550

5. L-glutamate 5-semialdehyde dehydratase (spontaneous)
   L-Glutamate5-semialdehyde -> H2O + H+ + 1-Pyrroline-5-carboxylate  (cytosol)

6. L-Proline:NADP+ 5-oxidoreductase, EC 1.5.1.2
   NADP + L-Proline <-> NADPH + 2 H+ + 1-Pyrroline-5-carboxylate  (cytosol)
   Genes: HUN97_12545 or HUN97_09620

7. L-Proline:NAD+ 5-oxidoreductase, EC 1.5.1.2
   NAD + L-Proline <-> NADH + 2 H+ + 1-Pyrroline-5-carboxylate  (cytosol)
   Genes: HUN97_12545

8. L-Ornithine:2-oxo-acid aminotransferase, EC 2.6.1.13
   L-Glutamate5-semialdehyde + L-Glutamate -> 2-Oxoglutarate + Ornithine  (cytosol)

9. N2-Acetyl-L-ornithine:L-glutamate N-acetyltransferase, EC 2.3.1.35
   L-Glutamate + N-Acetylornithine <-> Ornithine + N-Acetyl-L-glutamate  (cytosol)
   Genes: HUN97_14480

10. Carbamoyl-phosphate:L-ornithine carbamoyltransferase, EC 2.1.3.3
   Ornithine + Carbamoylphosphate -> Phosphate + H+ + Citrulline  (cytosol)
   Genes: HUN97_14465

11. Acetyl-CoA:L-glutamate N-acetyltransferase, EC 2.3.1.1
   Acetyl-CoA + L-Glutamate -> CoA + H+ + N-Acetyl-L-glutamate  (cytosol)
   Genes: HUN97_14480

12. 1-Pyrroline-4-hydroxy-2-carboxylate aminohydrolase (decyclizing), EC 3.5.4.22
   NH3 + 2,5-Dioxopentanoate -> H2O + H+ + 1-Pyrroline-4-hydroxy-2-carboxylate  (cytosol)
   Genes: HUN97_06325

13. D-Proline:oxygen oxidoreductase (deaminating), EC 1.4.3.3
   O2 + D-Proline -> H2O2 + H+ + 1-Pyrroline-2-carboxylate  (cytosol)
   Genes: HUN97_06335

14. 4-Guanidinobutanamide amidohydrolase, EC 3.5.1.4
   H2O + 4-Guanidinobutanamide -> NH3 + 4-Guanidinobutanoate  (cytosol)
   Genes: HUN97_12565

15. L-arginine carboxy-lyase (agmatine-forming), EC 4.1.1.19
   L-Arginine + H+ -> CO2 + Agmatine  (cytosol)
   Genes: HUN97_10755

16. Agmatine iminohydrolase, EC 3.5.3.12
   H2O + Agmatine -> NH3 + N-Carbamoylputrescine  (cytosol)
   Genes: HUN97_22635

17. L-Arginine amidinohydrolase, EC 3.5.3.1
   H2O + L-Arginine -> Ornithine + Urea  (cytosol)
   Genes: HUN97_17570

18. 4-Aminobutyraldehyde:NAD+ oxidoreductase, EC 1.2.1.3
   H2O + NADP + 4-Aminobutanal -> NADPH + 2 H+ + GABA  (cytosol)
   Genes: HUN97_08305 and HUN97_06320 and HUN97_21985

19. 4-aminobutanal:NAD+ 1-oxidoreductase, EC 1.2.1.19, 1.2.1.-, 1.2.1.3
   H2O + NAD + 4-Aminobutanal -> NADH + 2 H+ + GABA  (cytosol)
   Genes: HUN97_08305 and HUN97_06320 and HUN97_21985

20. N-acetyl-L-glutamate-5-semialdehyde:NADP+ 5-oxidoreductase (phosphrylating), EC 1.2.1.38
   NADPH + H+ + n-acetylglutamyl-phosphate -> NADP + Phosphate + 2-Acetamido-5-oxopentanoate  (cytosol)
   Genes: HUN97_14485

21. L-Arginine,NADPH:oxygen oxidoreductase (N-(omega)-hydroxyarginine-forming), EC 1.14.13.39
   NADPH + O2 + L-Arginine + H+ -> H2O + NADP + N-(omega)-Hydroxyarginine  (cytosol)
   Genes: HUN97_15415

Subsystem: Arginine and proline metabolism